Cofactor and Prosthetic Group Biosynthesis in an organism or community that the file does not name (part 1 of 2)
Subsystem of iG2583_1286 (pascalaldo/bigg_models_data), a genome-scale metabolic model of an organism or community that the file does not name. It holds 225 reactions and 178 genes.
The model file names no subsystems; reactions are grouped by the subsystem or pathway that their identifiers have in BiGG, VMH, KEGG or MetaCyc, so a group may be only a fragment of its pathway.

reaction | equation | compartment | EC | gene rule | PMID
acyl-carrier protein synthase | apoprotein + Coenzyme A → acyl carrier protein + H+ + Adenosine 3',5'-bisphosphate | cytosol | 2.7.8.7 | G2583_4196 or G2583_3144 | -
4-amino-4-deoxychorismate synthase | chorismate + L-Glutamine → 4-amino-4-deoxychorismate + L-Glutamate | cytosol | 2.6.1.85 | G2583_4066 and G2583_2260 | -
4-aminobenzoate synthase | 4-amino-4-deoxychorismate → 4-Aminobenzoate + H+ + Pyruvate | cytosol | 4.1.3.38 | G2583_1356 | -
dihydropteroate synthase | 4-Aminobenzoate + 6-hydroxymethyl-dihydropterin pyrophosphate → Dihydropteroate + Diphosphate | cytosol | 2.5.1.15 | G2583_3902 | -
dihydrofolate synthase | ATP + Dihydropteroate + L-Glutamate → ADP + 7,8-Dihydrofolate + H+ + Phosphate | cytosol | 6.3.2.12, 6.3.2.17 | G2583_2852 | -
dihydrofolate reductase | 7,8-Dihydrofolate + H+ + Nicotinamide adenine dinucleotide phosphate - reduced ⇌ Nicotinamide adenine dinucleotide phosphate + 5,6,7,8-Tetrahydrofolate | cytosol | 1.5.1.3 | G2583_2000 or G2583_0050 | -
1-deoxy-D-xylulose 5-phosphate synthase | Glyceraldehyde 3-phosphate + H+ + Pyruvate → CO2 + 1-deoxy-D-xylulose 5-phosphate | cytosol | 2.2.1.7 | G2583_0532 | -
1-deoxy-D-xylulose reductoisomerase | 1-deoxy-D-xylulose 5-phosphate + H+ + Nicotinamide adenine dinucleotide phosphate - reduced → 2-C-methyl-D-erythritol 4-phosphate + Nicotinamide adenine dinucleotide phosphate | cytosol | 1.1.1.267 | G2583_0176 | -
2-C-methyl-D-erythritol 4-phosphate cytidylyltransferase | 2-C-methyl-D-erythritol 4-phosphate + CTP + H+ → 4-(cytidine 5'-diphospho)-2-C-methyl-D-erythritol + Diphosphate | cytosol | 2.7.7.60 | G2583_3395 | -
4-(cytidine 5'-diphospho)-2-C-methyl-D-erythritol kinase | 4-(cytidine 5'-diphospho)-2-C-methyl-D-erythritol + ATP → 2-phospho-4-(cytidine 5'-diphospho)-2-C-methyl-D-erythritol + ADP + H+ | cytosol | 2.7.1.148 | G2583_1479 | -
2-C-methyl-D-erythritol 2,4-cyclodiphosphate synthase | 2-phospho-4-(cytidine 5'-diphospho)-2-C-methyl-D-erythritol → 2-C-methyl-D-erythritol 2,4-cyclodiphosphate + CMP | cytosol | 4.6.1.12 | G2583_3394 | -
2C-methyl-D-erythritol 2,4 cyclodiphosphate dehydratase | 2-C-methyl-D-erythritol 2,4-cyclodiphosphate + 2 Flavodoxin reduced + H+ → 2 flavodoxin semi oxidized + 1-hydroxy-2-methyl-2-(E)-butenyl 4-diphosphate + H2O | cytosol | - | (G2583_3548 and G2583_3040) or (G2583_0845 and G2583_3040) | -
1-hydroxy-2-methyl-2-(E)-butenyl 4-diphosphate reductase (dmpp) | 1-hydroxy-2-methyl-2-(E)-butenyl 4-diphosphate + H+ + Nicotinamide adenine dinucleotide - reduced → Dimethylallyl diphosphate + H2O + Nicotinamide adenine dinucleotide | cytosol | 1.17.1.2 | G2583_0030 | -
dimethylallyltranstransferase | Dimethylallyl diphosphate + Isopentenyl diphosphate → Geranyl diphosphate + Diphosphate | cytosol | 2.5.1.1 | G2583_0533 | -
geranyltranstransferase | Geranyl diphosphate + Isopentenyl diphosphate → Farnesyl diphosphate + Diphosphate | cytosol | 2.5.1.10 | G2583_0533 | -
Heme O synthase | Farnesyl diphosphate + H2O + Protoheme → Heme O + Diphosphate | cytosol | 2.5.1.- | G2583_0540 | -
Octaprenyl pyrophosphate synthase | Farnesyl diphosphate + 5 Isopentenyl diphosphate → all-trans-Octaprenyl diphosphate + 5 Diphosphate | cytosol | 2.5.1.90 | G2583_3912 | -
1,4-dihydroxy-2-naphthoate octaprenyltransferase | 1,4-Dihydroxy-2-naphthoate + H+ + all-trans-Octaprenyl diphosphate → 2-Demethylmenaquinol 8 + CO2 + Diphosphate | cytosol | 2.5.1.74 | G2583_4737 | -
S-adenosylmethione:2-demthylmenaquinole methyltransferase (menaquinone 8) | 2-Demethylmenaquinol 8 + S-Adenosyl-L-methionine → S-Adenosyl-L-homocysteine + H+ + Menaquinol 8 | cytosol | 2.1.1.163 | G2583_4633 | -
Hydroxybenzoate octaprenyltransferase | 4-Hydroxybenzoate + all-trans-Octaprenyl diphosphate → 3-Octaprenyl-4-hydroxybenzoate + Diphosphate | cytosol | 2.5.1.39 | G2583_4865 | -
Octaprenyl-hydroxybenzoate decarboxylase | 3-Octaprenyl-4-hydroxybenzoate + H+ → 2-Octaprenylphenol + CO2 | cytosol | 4.1.1.98 | G2583_4641 and G2583_2848 | -
2-Octaprenylphenol hydroxylase | 2-Octaprenylphenol + 0.5 O2 → 2-Octaprenyl-6-hydroxyphenol | cytosol | - | G2583_4635 | -
2-octaprenyl-6-hydroxyphenol methylase | 2-Octaprenyl-6-hydroxyphenol + S-Adenosyl-L-methionine → 2-Octaprenyl-6-methoxyphenol + S-Adenosyl-L-homocysteine + H+ | cytosol | 2.1.1.222 | G2583_2770 | -
2-octaprenyl-6-methoxyphenol hydroxylase | 2-Octaprenyl-6-methoxyphenol + 0.5 O2 → 2-Octaprenyl-6-methoxy-1,4-benzoquinol | cytosol | - | G2583_3559 | -
2-Octaprenyl-6-methoxy-benzoquinol methylase | 2-Octaprenyl-6-methoxy-1,4-benzoquinol + S-Adenosyl-L-methionine → 2-Octaprenyl-3-methyl-6-methoxy- 1,4-benzoquinol + S-Adenosyl-L-homocysteine + H+ | cytosol | 2.1.1.201 | G2583_4633 | -
2-Octaprenyl-3-methyl-6-methoxy-1,4-benzoquinol hydroxylase | 2-Octaprenyl-3-methyl-6-methoxy- 1,4-benzoquinol + 0.5 O2 → 2-Octaprenyl-3-methyl-5-hydroxy-6-methoxy-1,4-benzoquinol | cytosol | - | G2583_0825 | -
3-Dimethylubiquinonol 3-methyltransferase | 2-Octaprenyl-3-methyl-5-hydroxy-6-methoxy-1,4-benzoquinol + S-Adenosyl-L-methionine → S-Adenosyl-L-homocysteine + H+ + Ubiquinol-8 | cytosol | 2.1.1.64 | G2583_2770 | -
2-Octaprenyl-3-methyl-6-methoxy-1,4-benzoquinol hydroxylase (anaerobic) | 2-Octaprenyl-3-methyl-6-methoxy- 1,4-benzoquinol + 2 ATP + 3 H2O + Nicotinamide adenine dinucleotide → 2-Octaprenyl-3-methyl-5-hydroxy-6-methoxy-1,4-benzoquinol + 2 ADP + 3 H+ + Nicotinamide adenine dinucleotide - reduced + 2 Phosphate | cytosol | - | - | -
2-octaprenyl-6-methoxyphenol hydroxylase (anaerobic) | 2-Octaprenyl-6-methoxyphenol + 2 ATP + 3 H2O + Nicotinamide adenine dinucleotide → 2-Octaprenyl-6-methoxy-1,4-benzoquinol + 2 ADP + 3 H+ + Nicotinamide adenine dinucleotide - reduced + 2 Phosphate | cytosol | - | - | -
2-Octaprenylphenol hydroxylase (anaerobic) | 2-Octaprenylphenol + 2 ATP + 3 H2O + Nicotinamide adenine dinucleotide → 2-Octaprenyl-6-hydroxyphenol + 2 ADP + 3 H+ + Nicotinamide adenine dinucleotide - reduced + 2 Phosphate | cytosol | - | - | -
Undecaprenyl diphosphate synthase | Farnesyl diphosphate + 8 Isopentenyl diphosphate → 8 Diphosphate + Undecaprenyl diphosphate | cytosol | 2.5.1, 2.5.1.31, 2.5.1. | G2583_0177 | -
isopentenyl-diphosphate D-isomerase | Isopentenyl diphosphate ⇌ Dimethylallyl diphosphate | cytosol | 5.3.3.2 | G2583_3542 | -
1-hydroxy-2-methyl-2-(E)-butenyl 4-diphosphate reductase (ipdp) | 1-hydroxy-2-methyl-2-(E)-butenyl 4-diphosphate + H+ + Nicotinamide adenine dinucleotide - reduced → H2O + Isopentenyl diphosphate + Nicotinamide adenine dinucleotide | cytosol | 1.17.1.2 | G2583_0030 | -
2C methyl D erythritol 2 4 cyclodiphosphate dehydratase | 2-C-methyl-D-erythritol 2,4-cyclodiphosphate + Nicotinamide adenine dinucleotide - reduced → 1-hydroxy-2-methyl-2-(E)-butenyl 4-diphosphate + H2O + Nicotinamide adenine dinucleotide | cytosol | - | G2583_3040 | -
Pyridoxine 5'-phosphate synthase | 1-deoxy-D-xylulose 5-phosphate + Nicotinamide adenine dinucleotide + O-Phospho-4-hydroxy-L-threonine → CO2 + 2 H2O + H+ + Nicotinamide adenine dinucleotide - reduced + Pyridoxine 5'-phosphate + Phosphate | cytosol | - | G2583_0056 and G2583_3145 | -
pyridoxine 5'-phosphate oxidase (anaerboic | Nicotinamide adenine dinucleotide + Pyridoxine 5'-phosphate → H+ + Nicotinamide adenine dinucleotide - reduced + Pyridoxal 5'-phosphate | cytosol | - | - | -
D-alanine transaminase | D-Alanine + Pyridoxal 5'-phosphate → Pyridoxamine 5'-phosphate + Pyruvate | cytosol | - | G2583_3081 or G2583_1107 | -
hypothetical enyme | H2O + Pyridoxamine 5'-phosphate → Phosphate + Pyridoxamine | cytosol | 3.1.3.74 | - | -
pyridoxamine kinase | ATP + Pyridoxamine → ADP + H+ + Pyridoxamine 5'-phosphate | cytosol | 2.7.1.35 | G2583_2950 | -
pyridoxamine 5'-phosphate oxidase | H2O + O2 + Pyridoxamine 5'-phosphate → Hydrogen peroxide + Ammonium + Pyridoxal 5'-phosphate | cytosol | 1.4.3.5 | G2583_2033 | -
alanine transaminase | L-Alanine + Pyridoxal 5'-phosphate → Pyridoxamine 5'-phosphate + Pyruvate | cytosol | - | G2583_1107 or G2583_3081 | -
Pyridoxal 5-phosphate phosphatase | H2O + Pyridoxal 5'-phosphate → Phosphate + Pyridoxal | cytosol | 3.1.3.74 | G2583_0558 or G2583_4626 or G2583_0932 | -
pyridoxal kinase | ATP + Pyridoxal → ADP + H+ + Pyridoxal 5'-phosphate | cytosol | 2.7.1.35 | G2583_2031 or G2583_2950 | -
pyridoxine 5'-phosphate oxidase | O2 + Pyridoxine 5'-phosphate → Hydrogen peroxide + Pyridoxal 5'-phosphate | cytosol | 1.4.3.5 | G2583_2033 | -
Pyridoxine 5-phosphate phosphatase | H2O + Pyridoxine 5'-phosphate → Phosphate + Pyridoxine | cytosol | 3.1.3.74 | G2583_0932 | -
pyridoxine kinase | ATP + Pyridoxine → ADP + H+ + Pyridoxine 5'-phosphate | cytosol | 2.7.1.35 | G2583_2950 | -
thiazole phosphate synthesis | ATP + dehydroglycine + 1-deoxy-D-xylulose 5-phosphate + H+ + IscS with bound sulfur + Nicotinamide adenine dinucleotide phosphate - reduced → 4-Methyl-5-(2-phosphoethyl)-thiazole + AMP + CO2 + 2 H2O + IscS sulfur acceptor protein + Nicotinamide adenine dinucleotide phosphate + Diphosphate | cytosol | - | G2583_3060 and G2583_4810 and G2583_4807 and G2583_0535 and G2583_4809 | -
thiamine-phosphate diphosphorylase | 2-Methyl-4-amino-5-hydroxymethylpyrimidine diphosphate + 4-Methyl-5-(2-phosphoethyl)-thiazole + H+ → Diphosphate + Thiamin monophosphate | cytosol | 2.5.1.3 | G2583_4811 | -
thiamine-phosphate kinase | ATP + Thiamin monophosphate → ADP + Thiamine diphosphate | cytosol | 2.7.4.16 | G2583_0528 | -
thiamin pyrophosphatase | H2O + Thiamine diphosphate → H+ + Phosphate + Thiamin monophosphate | cytosol | 3.6.1, 3.6.1.-, 3.6.1.15 | G2583_1410 | -
ThDP adenylyl transferase | ADP + H+ + Thiamine diphosphate → adenosine thiamine triphosphate + Phosphate | cytosol | 2.7.7 | - | -
ISC Cysteine desulfuration | L-Cysteine + IscS sulfur acceptor protein → L-Alanine + IscS with bound sulfur | cytosol | - | G2583_3060 | -
8-amino-7-oxononanoate synthase | L-Alanine + Pimeloyl-[acyl-carrier protein] → 8-Amino-7-oxononanoate + acyl carrier protein + CO2 | cytosol | 2.3.1.47 | G2583_1004 | -
adenosylmethionine-8-amino-7-oxononanoate transaminase | 8-Amino-7-oxononanoate + S-Adenosyl-L-methionine ⇌ S-Adenosyl-4-methylthio-2-oxobutanoate + 7,8-Diaminononanoate | cytosol | 2.6.1.62 | G2583_1002 | -
dethiobiotin synthase | ATP + CO2 + 7,8-Diaminononanoate → ADP + Dethiobiotin + 3 H+ + Phosphate | cytosol | 6.3.3.3 | G2583_1006 | -
Biotin synthase | [2Fe-2S] iron-sulfur cluster + S-Adenosyl-L-methionine + Dethiobiotin → [2Fe-1S] desulfurated iron-sulfur cluster + Biotin + 5'-Deoxyadenosine + H+ + L-Methionine | cytosol | - | G2583_1003 | -
ISC [2Fe-2S] regeneration | [2Fe-1S] desulfurated iron-sulfur cluster + IscS with bound sulfur + IscU scaffold protein → 4 H+ + IscS sulfur acceptor protein + IscU with bound [2Fe-2S] cluster | cytosol | - | G2583_3060 and G2583_3059 | -
ISC [2Fe-2S] Synthesis II | Flavin adenine dinucleotide reduced + 2 Fe2+ + 2 IscS with bound sulfur + IscU with bound [2Fe-2S] cluster → Flavin adenine dinucleotide oxidized + 6 H+ + 2 IscS sulfur acceptor protein + IscU with two bound [2Fe-2S] clusters | cytosol | - | G2583_4603 and G2583_3060 and G2583_3059 | -
ISC [4Fe-4S] Reduction | Flavin adenine dinucleotide reduced + 2 H+ + IscU with two bound [2Fe-2S] clusters → Flavin adenine dinucleotide oxidized + IscU with bound [4Fe-4S] cluster | cytosol | - | G2583_3059 | -
ISC [4Fe-4S] Transfer | 4 H+ + IscU with bound [4Fe-4S] cluster → [4Fe-4S] iron-sulfur cluster + IscU scaffold protein | cytosol | - | G2583_3058 and G2583_3059 | -
iron-sulfur cluster damage (peroxide, spontaneous) | 2 [4Fe-4S] iron-sulfur cluster + Hydrogen peroxide + 2 H+ → 2 [3Fe-4S] damaged iron-sulfur cluster + 2 Fe3+ + 2 H2O | cytosol | - | none (spontaneous) | -
iron-sulfur cluster repair | [3Fe-4S] damaged iron-sulfur cluster + Fe2+ → [4Fe-4S] iron-sulfur cluster | cytosol | - | G2583_5039 | -
iron-sulfur cluster damage (nitrous oxide, spontaneous) | 2 [4Fe-4S] iron-sulfur cluster + 2 H+ + 2 Nitric oxide → 2 [3Fe-4S] damaged iron-sulfur cluster + 2 Fe3+ + H2O + Nitrous oxide | cytosol | - | none (spontaneous) | -
Fe(III) reduction | Flavin adenine dinucleotide reduced + 2 Fe3+ → Flavin adenine dinucleotide oxidized + 2 Fe2+ + 2 H+ | cytosol | - | G2583_4642 | -
Ferrochelatase | Fe2+ + Protoporphyrin → 2 H+ + Protoheme | cytosol | 4.99.1.1 | G2583_0587 | -
ISC [2Fe-2S] Synthesis | Flavin adenine dinucleotide reduced + 2 Fe2+ + 2 IscS with bound sulfur + IscU scaffold protein → Flavin adenine dinucleotide oxidized + 6 H+ + 2 IscS sulfur acceptor protein + IscU with bound [2Fe-2S] cluster | cytosol | - | G2583_4603 and G2583_3060 and G2583_3059 | -
ISC [2Fe-2S] Transfer | 4 H+ + IscU with bound [2Fe-2S] cluster → [2Fe-2S] iron-sulfur cluster + IscU scaffold protein | cytosol | - | G2583_3058 and G2583_3059 | -
SUF [2Fe-2S] Synthesis | ATP + Flavin adenine dinucleotide reduced + 2 Fe2+ + H2O + SufBCD scaffold complex + 2 SufSE with bound sulfur → ADP + Flavin adenine dinucleotide oxidized + 7 H+ + Phosphate + SufBCD with bound [2Fe-2S] cluster + 2 SufSE sulfur acceptor complex | cytosol | - | G2583_4603 and G2583_2078 and G2583_2077 and G2583_2076 and G2583_2074 and G2583_2075 | -
SUF [2Fe-2S] Synthesis II | ATP + Flavin adenine dinucleotide reduced + 2 Fe2+ + H2O + SufBCD with bound [2Fe-2S] cluster + 2 SufSE with bound sulfur → ADP + Flavin adenine dinucleotide oxidized + 7 H+ + Phosphate + SufBCD with two bound [2Fe-2S] clusters + 2 SufSE sulfur acceptor complex | cytosol | - | G2583_4603 and G2583_2078 and G2583_2077 and G2583_2076 and G2583_2074 and G2583_2075 | -
SUF [4Fe-4S] Reduction | Flavin adenine dinucleotide reduced + 2 H+ + SufBCD with two bound [2Fe-2S] clusters → Flavin adenine dinucleotide oxidized + SufBCD with bound [4Fe-4S] cluster | cytosol | - | G2583_2078 and G2583_2077 and G2583_2076 | -
SUF [4Fe-4S] Transfer | 4 H+ + SufBCD with bound [4Fe-4S] cluster → [4Fe-4S] iron-sulfur cluster + SufBCD scaffold complex | cytosol | - | G2583_2079 and G2583_2078 and G2583_2077 and G2583_2076 | -
Lipoate synthase | [4Fe-4S] iron-sulfur cluster + 2 S-Adenosyl-L-methionine + H+ + Nicotinamide adenine dinucleotide + octanoate (protein bound) → [2Fe-2S] iron-sulfur cluster + 2 5'-Deoxyadenosine + 2 Fe2+ + lipoate (protein bound) + 2 L-Methionine + Nicotinamide adenine dinucleotide - reduced | cytosol | - | G2583_0791 | -
5'-deoxyadenosine nuclosidase | 5'-Deoxyadenosine + H2O → 5'-deoxyribose + Adenine | cytosol | - | G2583_0163 | -
sirohydrochlorin ferrochelatase | Fe2+ + sirohydrochlorin → 3 H+ + Siroheme | cytosol | 4.99.1.4 | G2583_4074 | -
SUF [2Fe-2S] regeneration | [2Fe-1S] desulfurated iron-sulfur cluster + ATP + H2O + SufBCD scaffold complex + SufSE with bound sulfur → ADP + 5 H+ + Phosphate + SufBCD with bound [2Fe-2S] cluster + SufSE sulfur acceptor complex | cytosol | - | G2583_2078 and G2583_2077 and G2583_2076 and G2583_2074 and G2583_2075 | -
SUF [2Fe-2S] Transfer | 4 H+ + SufBCD with bound [2Fe-2S] cluster → [2Fe-2S] iron-sulfur cluster + SufBCD scaffold complex | cytosol | - | G2583_2079 and G2583_2078 and G2583_2077 and G2583_2076 | -
SUF Cysteine desulfuration | L-Cysteine + SufSE sulfur acceptor complex → L-Alanine + SufSE with bound sulfur | cytosol | - | G2583_2074 and G2583_2075 | -
MoaD sulfuration (nadh, assumed) | IscS with bound sulfur + MoaD Protein with bound AMP + Nicotinamide adenine dinucleotide - reduced → AMP + IscS sulfur acceptor protein + MoaD Protein with thiocarboxylate + Nicotinamide adenine dinucleotide | cytosol | - | G2583_3060 and G2583_1012 | -
molybdopterin synthase | cyclic pyranopterin monophosphate + Cu2+ + 2 MoaD Protein with thiocarboxylate → 5 H+ + 2 MoaD Protein with carboxylate + molybdopterin | cytosol | - | G2583_1012 and G2583_1013 | -
molybdopterin synthase sulfurylase | ATP + H+ + MoaD Protein with carboxylate → MoaD Protein with bound AMP + Diphosphate | cytosol | - | G2583_1054 | -
molybdopterin adenylyltransferase | ATP + H+ + molybdopterin → adenylated molybdopterin + Diphosphate | cytosol | 2.7.7.75 | G2583_0009 | -
bis-molybdenum cofactor synthase | molybdenum cofactor + adenylated molybdopterin → AMP + bis-molybdenum cofactor + Cu2+ | cytosol | - | G2583_1055 | -
bis-molybdopterin guanine dinucleotide synthase (single GDP) | bis-molybdenum cofactor + GTP + H+ → bis-molybdopterin mono-guanine dinucleotide + Diphosphate | cytosol | - | G2583_4655 or (G2583_4655 and G2583_4654) | -
bis-molybdopterin guanine dinucleotide synthase | bis-molybdopterin mono-guanine dinucleotide + GTP + H+ → bis-molybdopterin guanine dinucleotide + Diphosphate | cytosol | - | G2583_4655 or (G2583_4655 and G2583_4654) | -
tungsten bispterin cofactor synthase | adenylated molybdopterin + tungsten binding cofactor → AMP + tungsten bispterin cofactor + Cu2+ | cytosol | - | G2583_1055 | -
tungsten bispterin guanine dinucleotide synthase (single GDP) | tungsten bispterin cofactor + GTP + H+ → tungsten bispterin cofactor mono-guanine dinucleotide + Diphosphate | cytosol | - | G2583_4655 or (G2583_4655 and G2583_4654) | -
tungsten bispterin guanine dinucleotide synthase | tungsten bispterin cofactor mono-guanine dinucleotide + GTP + H+ → tungsten bispterin cofactor guanine dinucleotide + Diphosphate | cytosol | - | G2583_4655 or (G2583_4655 and G2583_4654) | -
molybdenum cofactor synthase | 2 H+ + Molybdate + adenylated molybdopterin → AMP + Cu2+ + H2O + molybdenum cofactor | cytosol | - | G2583_1055 | -
molybdopterin cytidine dinucleotide synthase | CTP + H+ + molybdenum cofactor → molybdopterin cytosine dinucleotide + Diphosphate | cytosol | - | G2583_3531 | -
molybdopterin guanine dinucleotide synthase | GTP + H+ + molybdenum cofactor → molybdopterin guanine dinucleotide + Diphosphate | cytosol | - | G2583_4655 or (G2583_4655 and G2583_4654) | -
tungsten pterin cofactor synthase | 2 H+ + adenylated molybdopterin + tungstate → AMP + Cu2+ + H2O + tungsten binding cofactor | cytosol | - | G2583_1055 | -
thiazole phosphate synthesis | ATP + L-Cysteine + 1-deoxy-D-xylulose 5-phosphate + L-Tyrosine → 4-Hydroxy-benzyl-alcohol + 4-Methyl-5-(2-phosphoethyl)-thiazole + L-Alanine + AMP + CO2 + H2O + H+ + Diphosphate | cytosol | - | G2583_3060 and G2583_4810 and (G2583_4807 and G2583_4808) and G2583_0535 and G2583_4809 | -
gamma-glutamylcysteine synthetase | ATP + L-Cysteine + L-Glutamate → ADP + gamma-L-Glutamyl-L-cysteine + H+ + Phosphate | cytosol | 6.3.2.2 | G2583_3336 | -
glutathione synthetase | ATP + gamma-L-Glutamyl-L-cysteine + Glycine → ADP + Reduced glutathione + H+ + Phosphate | cytosol | 6.3.2.3 | G2583_3606 | -
formaldehyde glutathione ligase (spontaneous) | Formaldehyde + Reduced glutathione ⇌ hydroxymethylglutathione | cytosol | 4.4.1.22 | none (spontaneous) | -
formaldehyde dehydrogenase | hydroxymethylglutathione + Nicotinamide adenine dinucleotide ⇌ S-Formylglutathione + H+ + Nicotinamide adenine dinucleotide - reduced | cytosol | 1.1.1, 1.1.1.284 | G2583_0469 | -
S-Formylglutathione hydralase | S-Formylglutathione + H2O → Formate + Reduced glutathione + H+ | cytosol | 3.1.2.12 | G2583_2697 or G2583_0468 | -
glutathione oxidoreductase | Oxidized glutathione + H+ + Nicotinamide adenine dinucleotide phosphate - reduced ⇌ 2 Reduced glutathione + Nicotinamide adenine dinucleotide phosphate | cytosol | 1.8.1.7 | G2583_4226 | -
Glutamyl-tRNA synthetase | ATP + L-Glutamate + tRNA (Glu) → AMP + L-Glutamyl-tRNA(Glu) + Diphosphate | cytosol | 6.1.1, 6.1.1.17, 6.1.1.24 | G2583_2934 | -
glutamyl-tRNA reductase | L-Glutamyl-tRNA(Glu) + H+ + Nicotinamide adenine dinucleotide phosphate - reduced → L-Glutamate 1-semialdehyde + Nicotinamide adenine dinucleotide phosphate + tRNA (Glu) | cytosol | 1.2.1.70 | G2583_1481 | -
glutamate-1-semialdehyde aminotransferase | L-Glutamate 1-semialdehyde ⇌ 5-Amino-4-oxopentanoate | cytosol | 5.4.3.8 | G2583_0158 | -
porphobilinogen synthase | 2 5-Amino-4-oxopentanoate → 2 H2O + H+ + Porphobilinogen | cytosol | 4.2.1.24 | G2583_0481 | -
hydroxymethylbilane synthase | H2O + 4 Porphobilinogen → Hydroxymethylbilane + 4 Ammonium | cytosol | 2.5.1.61, 4.3.1.8 | G2583_4601 | -
uroporphyrinogen-III synthase | Hydroxymethylbilane → H2O + Uroporphyrinogen III | cytosol | 4.2.1.75 | G2583_4600 | -
uroporphyrinogen methyltransferase | 2 S-Adenosyl-L-methionine + Uroporphyrinogen III → 2 S-Adenosyl-L-homocysteine + dihydrosirohydrochlorin + H+ | cytosol | 2.1.1.107 | G2583_4599 or G2583_4074 | -
sirohydrochlorin dehydrogenase (NAD) | dihydrosirohydrochlorin + Nicotinamide adenine dinucleotide → H+ + Nicotinamide adenine dinucleotide - reduced + sirohydrochlorin | cytosol | 1.3.1.76 | G2583_4074 | -
Sirohydrochlorin cobaltochelatase | Co2+ + dihydrosirohydrochlorin → Cobalt-precorrin-2 + 2 H+ | cytosol | 4.99.1.3 | G2583_4074 | -